Reactions with no subsystem in Saccharomyces cerevisiae S288C (part 18 of 20)
Subsystem of ecYeastGEM_LpH (SysBioChalmers/workshops), a genome-scale metabolic model of Saccharomyces cerevisiae S288C. It holds 4272 reactions and 1137 genes.

3738. phosphatidylcholine (1-16:0, 2-18:1) transport, ER membrane-cell envelope (reversible)
   phosphatidylcholine (1-16:0, 2-18:1) [cell envelope] => phosphatidylcholine (1-16:0, 2-18:1) [endoplasmic reticulum membrane]

3739. lysoPC acyltransferase (1-16:1, 2-16:1), mitochondrial membrane
   1-acylglycerophosphocholine (16:1) + palmitoleoyl-CoA(4-) => phosphatidylcholine (1-16:1, 2-16:1) + CoA  (mitochondrial membrane)

3740. phosphatidylcholine (1-16:1, 2-16:1) transport, ER membrane-mitochondrial membrane (reversible)
   phosphatidylcholine (1-16:1, 2-16:1) [mitochondrial membrane] => phosphatidylcholine (1-16:1, 2-16:1) [endoplasmic reticulum membrane]

3741. phosphatidylcholine (1-16:1, 2-16:1) transport, ER membrane-lipid particle
   phosphatidylcholine (1-16:1, 2-16:1) [endoplasmic reticulum membrane] => phosphatidylcholine (1-16:1, 2-16:1) [lipid particle]

3742. phosphatidylcholine (1-16:1, 2-16:1) transport, ER membrane-lipid particle (reversible)
   phosphatidylcholine (1-16:1, 2-16:1) [lipid particle] => phosphatidylcholine (1-16:1, 2-16:1) [endoplasmic reticulum membrane]

3743. phosphatidylcholine (1-16:1, 2-16:1) transport, ER membrane-mitochondrial membrane
   phosphatidylcholine (1-16:1, 2-16:1) [endoplasmic reticulum membrane] => phosphatidylcholine (1-16:1, 2-16:1) [mitochondrial membrane]

3744. phosphatidylcholine (1-16:1, 2-16:1) transport, ER membrane-cell envelope
   phosphatidylcholine (1-16:1, 2-16:1) [endoplasmic reticulum membrane] => phosphatidylcholine (1-16:1, 2-16:1) [cell envelope]

3745. phosphatidylcholine (1-16:1, 2-16:1) transport, ER membrane-cell envelope (reversible)
   phosphatidylcholine (1-16:1, 2-16:1) [cell envelope] => phosphatidylcholine (1-16:1, 2-16:1) [endoplasmic reticulum membrane]

3746. lysoPC acyltransferase (1-16:1, 2-18:1), mitochondrial membrane
   1-acylglycerophosphocholine (16:1) + oleoyl-CoA => phosphatidylcholine (1-16:1, 2-18:1) + CoA  (mitochondrial membrane)

3747. phosphatidylcholine (1-16:1, 2-18:1) transport, ER membrane-mitochondrial membrane (reversible)
   phosphatidylcholine (1-16:1, 2-18:1) [mitochondrial membrane] => phosphatidylcholine (1-16:1, 2-18:1) [endoplasmic reticulum membrane]

3748. phosphatidylcholine (1-16:1, 2-18:1) transport, ER membrane-lipid particle
   phosphatidylcholine (1-16:1, 2-18:1) [endoplasmic reticulum membrane] => phosphatidylcholine (1-16:1, 2-18:1) [lipid particle]

3749. phosphatidylcholine (1-16:1, 2-18:1) transport, ER membrane-lipid particle (reversible)
   phosphatidylcholine (1-16:1, 2-18:1) [lipid particle] => phosphatidylcholine (1-16:1, 2-18:1) [endoplasmic reticulum membrane]

3750. phosphatidylcholine (1-16:1, 2-18:1) transport, ER membrane-mitochondrial membrane
   phosphatidylcholine (1-16:1, 2-18:1) [endoplasmic reticulum membrane] => phosphatidylcholine (1-16:1, 2-18:1) [mitochondrial membrane]

3751. phosphatidylcholine (1-16:1, 2-18:1) transport, ER membrane-cell envelope
   phosphatidylcholine (1-16:1, 2-18:1) [endoplasmic reticulum membrane] => phosphatidylcholine (1-16:1, 2-18:1) [cell envelope]

3752. phosphatidylcholine (1-16:1, 2-18:1) transport, ER membrane-cell envelope (reversible)
   phosphatidylcholine (1-16:1, 2-18:1) [cell envelope] => phosphatidylcholine (1-16:1, 2-18:1) [endoplasmic reticulum membrane]

3753. lysoPC acyltransferase (1-18:0, 2-16:1), mitochondrial membrane
   1-acylglycerophosphocholine (18:0) + palmitoleoyl-CoA(4-) => phosphatidylcholine (1-18:0, 2-16:1) + CoA  (mitochondrial membrane)

3754. phosphatidylcholine (1-18:0, 2-16:1) transport, ER membrane-mitochondrial membrane (reversible)
   phosphatidylcholine (1-18:0, 2-16:1) [mitochondrial membrane] => phosphatidylcholine (1-18:0, 2-16:1) [endoplasmic reticulum membrane]

3755. phosphatidylcholine (1-18:0, 2-16:1) transport, ER membrane-lipid particle
   phosphatidylcholine (1-18:0, 2-16:1) [endoplasmic reticulum membrane] => phosphatidylcholine (1-18:0, 2-16:1) [lipid particle]

3756. phosphatidylcholine (1-18:0, 2-16:1) transport, ER membrane-lipid particle (reversible)
   phosphatidylcholine (1-18:0, 2-16:1) [lipid particle] => phosphatidylcholine (1-18:0, 2-16:1) [endoplasmic reticulum membrane]

3757. phosphatidylcholine (1-18:0, 2-16:1) transport, ER membrane-mitochondrial membrane
   phosphatidylcholine (1-18:0, 2-16:1) [endoplasmic reticulum membrane] => phosphatidylcholine (1-18:0, 2-16:1) [mitochondrial membrane]

3758. phosphatidylcholine (1-18:0, 2-16:1) transport, ER membrane-cell envelope
   phosphatidylcholine (1-18:0, 2-16:1) [endoplasmic reticulum membrane] => phosphatidylcholine (1-18:0, 2-16:1) [cell envelope]

3759. phosphatidylcholine (1-18:0, 2-16:1) transport, ER membrane-cell envelope (reversible)
   phosphatidylcholine (1-18:0, 2-16:1) [cell envelope] => phosphatidylcholine (1-18:0, 2-16:1) [endoplasmic reticulum membrane]

3760. lysoPC acyltransferase (1-18:0, 2-18:1), mitochondrial membrane
   1-acylglycerophosphocholine (18:0) + oleoyl-CoA => phosphatidylcholine (1-18:0, 2-18:1) + CoA  (mitochondrial membrane)

3761. phosphatidylcholine (1-18:0, 2-18:1) transport, ER membrane-mitochondrial membrane (reversible)
   phosphatidylcholine (1-18:0, 2-18:1) [mitochondrial membrane] => phosphatidylcholine (1-18:0, 2-18:1) [endoplasmic reticulum membrane]

3762. phosphatidylcholine (1-18:0, 2-18:1) transport, ER membrane-lipid particle
   phosphatidylcholine (1-18:0, 2-18:1) [endoplasmic reticulum membrane] => phosphatidylcholine (1-18:0, 2-18:1) [lipid particle]

3763. phosphatidylcholine (1-18:0, 2-18:1) transport, ER membrane-lipid particle (reversible)
   phosphatidylcholine (1-18:0, 2-18:1) [lipid particle] => phosphatidylcholine (1-18:0, 2-18:1) [endoplasmic reticulum membrane]

3764. phosphatidylcholine (1-18:0, 2-18:1) transport, ER membrane-mitochondrial membrane
   phosphatidylcholine (1-18:0, 2-18:1) [endoplasmic reticulum membrane] => phosphatidylcholine (1-18:0, 2-18:1) [mitochondrial membrane]

3765. phosphatidylcholine (1-18:0, 2-18:1) transport, ER membrane-cell envelope
   phosphatidylcholine (1-18:0, 2-18:1) [endoplasmic reticulum membrane] => phosphatidylcholine (1-18:0, 2-18:1) [cell envelope]

3766. phosphatidylcholine (1-18:0, 2-18:1) transport, ER membrane-cell envelope (reversible)
   phosphatidylcholine (1-18:0, 2-18:1) [cell envelope] => phosphatidylcholine (1-18:0, 2-18:1) [endoplasmic reticulum membrane]

3767. lysoPC acyltransferase (1-18:1, 2-16:1), mitochondrial membrane
   1-acylglycerophosphocholine (18:1) + palmitoleoyl-CoA(4-) => phosphatidylcholine (1-18:1, 2-16:1) + CoA  (mitochondrial membrane)

3768. phosphatidylcholine (1-18:1, 2-16:1) transport, ER membrane-mitochondrial membrane (reversible)
   phosphatidylcholine (1-18:1, 2-16:1) [mitochondrial membrane] => phosphatidylcholine (1-18:1, 2-16:1) [endoplasmic reticulum membrane]

3769. phosphatidylcholine (1-18:1, 2-16:1) transport, ER membrane-lipid particle
   phosphatidylcholine (1-18:1, 2-16:1) [endoplasmic reticulum membrane] => phosphatidylcholine (1-18:1, 2-16:1) [lipid particle]

3770. phosphatidylcholine (1-18:1, 2-16:1) transport, ER membrane-lipid particle (reversible)
   phosphatidylcholine (1-18:1, 2-16:1) [lipid particle] => phosphatidylcholine (1-18:1, 2-16:1) [endoplasmic reticulum membrane]

3771. phosphatidylcholine (1-18:1, 2-16:1) transport, ER membrane-mitochondrial membrane
   phosphatidylcholine (1-18:1, 2-16:1) [endoplasmic reticulum membrane] => phosphatidylcholine (1-18:1, 2-16:1) [mitochondrial membrane]

3772. phosphatidylcholine (1-18:1, 2-16:1) transport, ER membrane-cell envelope
   phosphatidylcholine (1-18:1, 2-16:1) [endoplasmic reticulum membrane] => phosphatidylcholine (1-18:1, 2-16:1) [cell envelope]

3773. phosphatidylcholine (1-18:1, 2-16:1) transport, ER membrane-cell envelope (reversible)
   phosphatidylcholine (1-18:1, 2-16:1) [cell envelope] => phosphatidylcholine (1-18:1, 2-16:1) [endoplasmic reticulum membrane]

3774. lysoPC acyltransferase (1-18:1, 2-18:1), mitochondrial membrane
   1-acylglycerophosphocholine (18:1) + oleoyl-CoA => phosphatidylcholine (1-18:1, 2-18:1) + CoA  (mitochondrial membrane)

3775. phosphatidylcholine (1-18:1, 2-18:1) transport, ER membrane-mitochondrial membrane (reversible)
   phosphatidylcholine (1-18:1, 2-18:1) [mitochondrial membrane] => phosphatidylcholine (1-18:1, 2-18:1) [endoplasmic reticulum membrane]

3776. phosphatidylcholine (1-18:1, 2-18:1) transport, ER membrane-lipid particle
   phosphatidylcholine (1-18:1, 2-18:1) [endoplasmic reticulum membrane] => phosphatidylcholine (1-18:1, 2-18:1) [lipid particle]

3777. phosphatidylcholine (1-18:1, 2-18:1) transport, ER membrane-lipid particle (reversible)
   phosphatidylcholine (1-18:1, 2-18:1) [lipid particle] => phosphatidylcholine (1-18:1, 2-18:1) [endoplasmic reticulum membrane]

3778. phosphatidylcholine (1-18:1, 2-18:1) transport, ER membrane-mitochondrial membrane
   phosphatidylcholine (1-18:1, 2-18:1) [endoplasmic reticulum membrane] => phosphatidylcholine (1-18:1, 2-18:1) [mitochondrial membrane]

3779. phosphatidylcholine (1-18:1, 2-18:1) transport, ER membrane-cell envelope
   phosphatidylcholine (1-18:1, 2-18:1) [endoplasmic reticulum membrane] => phosphatidylcholine (1-18:1, 2-18:1) [cell envelope]

3780. phosphatidylcholine (1-18:1, 2-18:1) transport, ER membrane-cell envelope (reversible)
   phosphatidylcholine (1-18:1, 2-18:1) [cell envelope] => phosphatidylcholine (1-18:1, 2-18:1) [endoplasmic reticulum membrane]

3781. malonyl-CoA transport, cytoplasm-ER membrane
   malonyl-CoA [cytoplasm] => malonyl-CoA [endoplasmic reticulum membrane]

3782. malonyl-CoA transport, cytoplasm-ER membrane (reversible)
   malonyl-CoA [endoplasmic reticulum membrane] => malonyl-CoA [cytoplasm]

3783. lauroyl-CoA transport, cytoplasm-ER membrane
   lauroyl-CoA [cytoplasm] => lauroyl-CoA [endoplasmic reticulum membrane]

3784. lauroyl-CoA transport, cytoplasm-ER membrane (reversible)
   lauroyl-CoA [endoplasmic reticulum membrane] => lauroyl-CoA [cytoplasm]

3785. lauroyl-CoA transport, cytoplasm-lipid particle
   lauroyl-CoA [cytoplasm] => lauroyl-CoA [lipid particle]

3786. lauroyl-CoA transport, cytoplasm-lipid particle (reversible)
   lauroyl-CoA [lipid particle] => lauroyl-CoA [cytoplasm]

3787. myristoyl-CoA transport, cytoplasm-ER membrane
   myristoyl-CoA [cytoplasm] => myristoyl-CoA [endoplasmic reticulum membrane]

3788. myristoyl-CoA transport, cytoplasm-ER membrane (reversible)
   myristoyl-CoA [endoplasmic reticulum membrane] => myristoyl-CoA [cytoplasm]

3789. myristoyl-CoA transport, cytoplasm-lipid particle
   myristoyl-CoA [cytoplasm] => myristoyl-CoA [lipid particle]

3790. myristoyl-CoA transport, cytoplasm-lipid particle (reversible)
   myristoyl-CoA [lipid particle] => myristoyl-CoA [cytoplasm]

3791. palmitoleoyl-CoA transport, cytoplasm-ER membrane
   palmitoleoyl-CoA(4-) [cytoplasm] => palmitoleoyl-CoA(4-) [endoplasmic reticulum membrane]

3792. palmitoleoyl-CoA transport, cytoplasm-ER membrane (reversible)
   palmitoleoyl-CoA(4-) [endoplasmic reticulum membrane] => palmitoleoyl-CoA(4-) [cytoplasm]

3793. palmitoleoyl-CoA transport, cytoplasm-lipid particle
   palmitoleoyl-CoA(4-) [cytoplasm] => palmitoleoyl-CoA(4-) [lipid particle]

3794. palmitoleoyl-CoA transport, cytoplasm-lipid particle (reversible)
   palmitoleoyl-CoA(4-) [lipid particle] => palmitoleoyl-CoA(4-) [cytoplasm]

3795. palmitoleoyl-CoA transport, cytoplasm-mitochondrial membrane
   palmitoleoyl-CoA(4-) [cytoplasm] => palmitoleoyl-CoA(4-) [mitochondrial membrane]

3796. palmitoleoyl-CoA transport, cytoplasm-mitochondrial membrane (reversible)
   palmitoleoyl-CoA(4-) [mitochondrial membrane] => palmitoleoyl-CoA(4-) [cytoplasm]

3797. oleoyl-CoA transport, cytoplasm-ER membrane
   oleoyl-CoA [cytoplasm] => oleoyl-CoA [endoplasmic reticulum membrane]

3798. oleoyl-CoA transport, cytoplasm-ER membrane (reversible)
   oleoyl-CoA [endoplasmic reticulum membrane] => oleoyl-CoA [cytoplasm]

3799. oleoyl-CoA transport, cytoplasm-lipid particle
   oleoyl-CoA [cytoplasm] => oleoyl-CoA [lipid particle]

3800. oleoyl-CoA transport, cytoplasm-lipid particle (reversible)
   oleoyl-CoA [lipid particle] => oleoyl-CoA [cytoplasm]

3801. oleoyl-CoA transport, cytoplasm-mitochondrial membrane
   oleoyl-CoA [cytoplasm] => oleoyl-CoA [mitochondrial membrane]

3802. oleoyl-CoA transport, cytoplasm-mitochondrial membrane (reversible)
   oleoyl-CoA [mitochondrial membrane] => oleoyl-CoA [cytoplasm]

3803. icosanoyl-CoA transport, cytoplasm-ER membrane
   icosanoyl-CoA [cytoplasm] => icosanoyl-CoA [endoplasmic reticulum membrane]

3804. icosanoyl-CoA transport, cytoplasm-ER membrane (reversible)
   icosanoyl-CoA [endoplasmic reticulum membrane] => icosanoyl-CoA [cytoplasm]

3805. icosanoyl-CoA transport, cell envelope-cytoplasm (reversible)
   icosanoyl-CoA [cytoplasm] => icosanoyl-CoA [cell envelope]

3806. icosanoyl-CoA transport, cell envelope-cytoplasm
   icosanoyl-CoA [cell envelope] => icosanoyl-CoA [cytoplasm]

3807. CTP transport, cytoplasm-ER membrane
   CTP [cytoplasm] => CTP [endoplasmic reticulum membrane]

3808. CTP transport, cytoplasm-ER membrane (reversible)
   CTP [endoplasmic reticulum membrane] => CTP [cytoplasm]

3809. CDP-ethanolamine transport, cytoplasm-ER membrane
   CDP-ethanolamine [cytoplasm] => CDP-ethanolamine [endoplasmic reticulum membrane]

3810. CDP-ethanolamine transport, cytoplasm-ER membrane (reversible)
   CDP-ethanolamine [endoplasmic reticulum membrane] => CDP-ethanolamine [cytoplasm]

3811. CDP-choline transport, cytoplasm-ER membrane
   CDP-choline [cytoplasm] => CDP-choline [endoplasmic reticulum membrane]

3812. CDP-choline transport, cytoplasm-ER membrane (reversible)
   CDP-choline [endoplasmic reticulum membrane] => CDP-choline [cytoplasm]

3813. 1-phosphatidyl-1D-myo-inositol (1-16:0, 2-16:1) transport, cytoplasm-ER membrane
   1-phosphatidyl-1D-myo-inositol (1-16:0, 2-16:1) [cytoplasm] => 1-phosphatidyl-1D-myo-inositol (1-16:0, 2-16:1) [endoplasmic reticulum membrane]

3814. 1-phosphatidyl-1D-myo-inositol (1-16:0, 2-16:1) transport, ER membrane-Golgi membrane
   1-phosphatidyl-1D-myo-inositol (1-16:0, 2-16:1) [endoplasmic reticulum membrane] => 1-phosphatidyl-1D-myo-inositol (1-16:0, 2-16:1) [Golgi membrane]

3815. 1-phosphatidyl-1D-myo-inositol (1-16:0, 2-16:1) transport, ER membrane-Golgi membrane (reversible)
   1-phosphatidyl-1D-myo-inositol (1-16:0, 2-16:1) [Golgi membrane] => 1-phosphatidyl-1D-myo-inositol (1-16:0, 2-16:1) [endoplasmic reticulum membrane]

3816. 1-phosphatidyl-1D-myo-inositol (1-16:0, 2-16:1) transport, ER membrane-vacuolar membrane
   1-phosphatidyl-1D-myo-inositol (1-16:0, 2-16:1) [endoplasmic reticulum membrane] => 1-phosphatidyl-1D-myo-inositol (1-16:0, 2-16:1) [vacuolar membrane]

3817. 1-phosphatidyl-1D-myo-inositol (1-16:0, 2-16:1) transport, ER membrane-vacuolar membrane (reversible)
   1-phosphatidyl-1D-myo-inositol (1-16:0, 2-16:1) [vacuolar membrane] => 1-phosphatidyl-1D-myo-inositol (1-16:0, 2-16:1) [endoplasmic reticulum membrane]

3818. 1-phosphatidyl-1D-myo-inositol (1-16:0, 2-16:1) transport, ER membrane-cell envelope
   1-phosphatidyl-1D-myo-inositol (1-16:0, 2-16:1) [endoplasmic reticulum membrane] => 1-phosphatidyl-1D-myo-inositol (1-16:0, 2-16:1) [cell envelope]

3819. 1-phosphatidyl-1D-myo-inositol (1-16:0, 2-16:1) transport, ER membrane-cell envelope (reversible)
   1-phosphatidyl-1D-myo-inositol (1-16:0, 2-16:1) [cell envelope] => 1-phosphatidyl-1D-myo-inositol (1-16:0, 2-16:1) [endoplasmic reticulum membrane]

3820. 1-phosphatidyl-1D-myo-inositol (1-16:0, 2-16:1) transport, ER membrane-nucleus
   1-phosphatidyl-1D-myo-inositol (1-16:0, 2-16:1) [endoplasmic reticulum membrane] => 1-phosphatidyl-1D-myo-inositol (1-16:0, 2-16:1) [nucleus]

3821. 1-phosphatidyl-1D-myo-inositol (1-16:0, 2-16:1) transport, ER membrane-nucleus (reversible)
   1-phosphatidyl-1D-myo-inositol (1-16:0, 2-16:1) [nucleus] => 1-phosphatidyl-1D-myo-inositol (1-16:0, 2-16:1) [endoplasmic reticulum membrane]

3822. 1-phosphatidyl-1D-myo-inositol (1-16:0, 2-16:1) transport, cytoplasm-ER membrane (reversible)
   1-phosphatidyl-1D-myo-inositol (1-16:0, 2-16:1) [endoplasmic reticulum membrane] => 1-phosphatidyl-1D-myo-inositol (1-16:0, 2-16:1) [cytoplasm]

3823. 1-phosphatidyl-1D-myo-inositol (1-16:1, 2-16:1) transport, cytoplasm-ER membrane
   1-phosphatidyl-1D-myo-inositol (1-16:1, 2-16:1) [cytoplasm] => 1-phosphatidyl-1D-myo-inositol (1-16:1, 2-16:1) [endoplasmic reticulum membrane]

3824. 1-phosphatidyl-1D-myo-inositol (1-16:1, 2-16:1) transport, ER membrane-Golgi membrane
   1-phosphatidyl-1D-myo-inositol (1-16:1, 2-16:1) [endoplasmic reticulum membrane] => 1-phosphatidyl-1D-myo-inositol (1-16:1, 2-16:1) [Golgi membrane]

3825. 1-phosphatidyl-1D-myo-inositol (1-16:1, 2-16:1) transport, ER membrane-Golgi membrane (reversible)
   1-phosphatidyl-1D-myo-inositol (1-16:1, 2-16:1) [Golgi membrane] => 1-phosphatidyl-1D-myo-inositol (1-16:1, 2-16:1) [endoplasmic reticulum membrane]

3826. 1-phosphatidyl-1D-myo-inositol (1-16:1, 2-16:1) transport, ER membrane-vacuolar membrane
   1-phosphatidyl-1D-myo-inositol (1-16:1, 2-16:1) [endoplasmic reticulum membrane] => 1-phosphatidyl-1D-myo-inositol (1-16:1, 2-16:1) [vacuolar membrane]

3827. 1-phosphatidyl-1D-myo-inositol (1-16:1, 2-16:1) transport, ER membrane-vacuolar membrane (reversible)
   1-phosphatidyl-1D-myo-inositol (1-16:1, 2-16:1) [vacuolar membrane] => 1-phosphatidyl-1D-myo-inositol (1-16:1, 2-16:1) [endoplasmic reticulum membrane]

3828. 1-phosphatidyl-1D-myo-inositol (1-16:1, 2-16:1) transport, ER membrane-cell envelope
   1-phosphatidyl-1D-myo-inositol (1-16:1, 2-16:1) [endoplasmic reticulum membrane] => 1-phosphatidyl-1D-myo-inositol (1-16:1, 2-16:1) [cell envelope]

3829. 1-phosphatidyl-1D-myo-inositol (1-16:1, 2-16:1) transport, ER membrane-cell envelope (reversible)
   1-phosphatidyl-1D-myo-inositol (1-16:1, 2-16:1) [cell envelope] => 1-phosphatidyl-1D-myo-inositol (1-16:1, 2-16:1) [endoplasmic reticulum membrane]

3830. 1-phosphatidyl-1D-myo-inositol (1-16:1, 2-16:1) transport, ER membrane-nucleus
   1-phosphatidyl-1D-myo-inositol (1-16:1, 2-16:1) [endoplasmic reticulum membrane] => 1-phosphatidyl-1D-myo-inositol (1-16:1, 2-16:1) [nucleus]

3831. 1-phosphatidyl-1D-myo-inositol (1-16:1, 2-16:1) transport, ER membrane-nucleus (reversible)
   1-phosphatidyl-1D-myo-inositol (1-16:1, 2-16:1) [nucleus] => 1-phosphatidyl-1D-myo-inositol (1-16:1, 2-16:1) [endoplasmic reticulum membrane]

3832. 1-phosphatidyl-1D-myo-inositol (1-16:1, 2-16:1) transport, cytoplasm-ER membrane (reversible)
   1-phosphatidyl-1D-myo-inositol (1-16:1, 2-16:1) [endoplasmic reticulum membrane] => 1-phosphatidyl-1D-myo-inositol (1-16:1, 2-16:1) [cytoplasm]

3833. 1-phosphatidyl-1D-myo-inositol (1-18:1, 2-16:1) transport, cytoplasm-ER membrane
   1-phosphatidyl-1D-myo-inositol (1-18:1, 2-16:1) [cytoplasm] => 1-phosphatidyl-1D-myo-inositol (1-18:1, 2-16:1) [endoplasmic reticulum membrane]

3834. 1-phosphatidyl-1D-myo-inositol (1-18:1, 2-16:1) transport, ER membrane-Golgi membrane
   1-phosphatidyl-1D-myo-inositol (1-18:1, 2-16:1) [endoplasmic reticulum membrane] => 1-phosphatidyl-1D-myo-inositol (1-18:1, 2-16:1) [Golgi membrane]

3835. 1-phosphatidyl-1D-myo-inositol (1-18:1, 2-16:1) transport, ER membrane-Golgi membrane (reversible)
   1-phosphatidyl-1D-myo-inositol (1-18:1, 2-16:1) [Golgi membrane] => 1-phosphatidyl-1D-myo-inositol (1-18:1, 2-16:1) [endoplasmic reticulum membrane]

3836. 1-phosphatidyl-1D-myo-inositol (1-18:1, 2-16:1) transport, ER membrane-vacuolar membrane
   1-phosphatidyl-1D-myo-inositol (1-18:1, 2-16:1) [endoplasmic reticulum membrane] => 1-phosphatidyl-1D-myo-inositol (1-18:1, 2-16:1) [vacuolar membrane]

3837. 1-phosphatidyl-1D-myo-inositol (1-18:1, 2-16:1) transport, ER membrane-vacuolar membrane (reversible)
   1-phosphatidyl-1D-myo-inositol (1-18:1, 2-16:1) [vacuolar membrane] => 1-phosphatidyl-1D-myo-inositol (1-18:1, 2-16:1) [endoplasmic reticulum membrane]

3838. 1-phosphatidyl-1D-myo-inositol (1-18:1, 2-16:1) transport, ER membrane-cell envelope
   1-phosphatidyl-1D-myo-inositol (1-18:1, 2-16:1) [endoplasmic reticulum membrane] => 1-phosphatidyl-1D-myo-inositol (1-18:1, 2-16:1) [cell envelope]

3839. 1-phosphatidyl-1D-myo-inositol (1-18:1, 2-16:1) transport, ER membrane-cell envelope (reversible)
   1-phosphatidyl-1D-myo-inositol (1-18:1, 2-16:1) [cell envelope] => 1-phosphatidyl-1D-myo-inositol (1-18:1, 2-16:1) [endoplasmic reticulum membrane]

3840. 1-phosphatidyl-1D-myo-inositol (1-18:1, 2-16:1) transport, ER membrane-nucleus
   1-phosphatidyl-1D-myo-inositol (1-18:1, 2-16:1) [endoplasmic reticulum membrane] => 1-phosphatidyl-1D-myo-inositol (1-18:1, 2-16:1) [nucleus]

3841. 1-phosphatidyl-1D-myo-inositol (1-18:1, 2-16:1) transport, ER membrane-nucleus (reversible)
   1-phosphatidyl-1D-myo-inositol (1-18:1, 2-16:1) [nucleus] => 1-phosphatidyl-1D-myo-inositol (1-18:1, 2-16:1) [endoplasmic reticulum membrane]

3842. 1-phosphatidyl-1D-myo-inositol (1-18:1, 2-16:1) transport, cytoplasm-ER membrane (reversible)
   1-phosphatidyl-1D-myo-inositol (1-18:1, 2-16:1) [endoplasmic reticulum membrane] => 1-phosphatidyl-1D-myo-inositol (1-18:1, 2-16:1) [cytoplasm]

3843. 1-phosphatidyl-1D-myo-inositol (1-16:0, 2-18:1) transport, cytoplasm-ER membrane
   1-phosphatidyl-1D-myo-inositol (1-16:0, 2-18:1) [cytoplasm] => 1-phosphatidyl-1D-myo-inositol (1-16:0, 2-18:1) [endoplasmic reticulum membrane]

3844. 1-phosphatidyl-1D-myo-inositol (1-16:0, 2-18:1) transport, ER membrane-Golgi membrane
   1-phosphatidyl-1D-myo-inositol (1-16:0, 2-18:1) [endoplasmic reticulum membrane] => 1-phosphatidyl-1D-myo-inositol (1-16:0, 2-18:1) [Golgi membrane]

3845. 1-phosphatidyl-1D-myo-inositol (1-16:0, 2-18:1) transport, ER membrane-Golgi membrane (reversible)
   1-phosphatidyl-1D-myo-inositol (1-16:0, 2-18:1) [Golgi membrane] => 1-phosphatidyl-1D-myo-inositol (1-16:0, 2-18:1) [endoplasmic reticulum membrane]

3846. 1-phosphatidyl-1D-myo-inositol (1-16:0, 2-18:1) transport, ER membrane-vacuolar membrane
   1-phosphatidyl-1D-myo-inositol (1-16:0, 2-18:1) [endoplasmic reticulum membrane] => 1-phosphatidyl-1D-myo-inositol (1-16:0, 2-18:1) [vacuolar membrane]

3847. 1-phosphatidyl-1D-myo-inositol (1-16:0, 2-18:1) transport, ER membrane-vacuolar membrane (reversible)
   1-phosphatidyl-1D-myo-inositol (1-16:0, 2-18:1) [vacuolar membrane] => 1-phosphatidyl-1D-myo-inositol (1-16:0, 2-18:1) [endoplasmic reticulum membrane]

3848. 1-phosphatidyl-1D-myo-inositol (1-16:0, 2-18:1) transport, ER membrane-cell envelope
   1-phosphatidyl-1D-myo-inositol (1-16:0, 2-18:1) [endoplasmic reticulum membrane] => 1-phosphatidyl-1D-myo-inositol (1-16:0, 2-18:1) [cell envelope]

3849. 1-phosphatidyl-1D-myo-inositol (1-16:0, 2-18:1) transport, ER membrane-cell envelope (reversible)
   1-phosphatidyl-1D-myo-inositol (1-16:0, 2-18:1) [cell envelope] => 1-phosphatidyl-1D-myo-inositol (1-16:0, 2-18:1) [endoplasmic reticulum membrane]

3850. 1-phosphatidyl-1D-myo-inositol (1-16:0, 2-18:1) transport, ER membrane-nucleus
   1-phosphatidyl-1D-myo-inositol (1-16:0, 2-18:1) [endoplasmic reticulum membrane] => 1-phosphatidyl-1D-myo-inositol (1-16:0, 2-18:1) [nucleus]

3851. 1-phosphatidyl-1D-myo-inositol (1-16:0, 2-18:1) transport, ER membrane-nucleus (reversible)
   1-phosphatidyl-1D-myo-inositol (1-16:0, 2-18:1) [nucleus] => 1-phosphatidyl-1D-myo-inositol (1-16:0, 2-18:1) [endoplasmic reticulum membrane]

3852. 1-phosphatidyl-1D-myo-inositol (1-16:0, 2-18:1) transport, cytoplasm-ER membrane (reversible)
   1-phosphatidyl-1D-myo-inositol (1-16:0, 2-18:1) [endoplasmic reticulum membrane] => 1-phosphatidyl-1D-myo-inositol (1-16:0, 2-18:1) [cytoplasm]

3853. 1-phosphatidyl-1D-myo-inositol (1-16:1, 2-18:1) transport, cytoplasm-ER membrane
   1-phosphatidyl-1D-myo-inositol (1-16:1, 2-18:1) [cytoplasm] => 1-phosphatidyl-1D-myo-inositol (1-16:1, 2-18:1) [endoplasmic reticulum membrane]

3854. 1-phosphatidyl-1D-myo-inositol (1-16:1, 2-18:1) transport, ER membrane-Golgi membrane
   1-phosphatidyl-1D-myo-inositol (1-16:1, 2-18:1) [endoplasmic reticulum membrane] => 1-phosphatidyl-1D-myo-inositol (1-16:1, 2-18:1) [Golgi membrane]

3855. 1-phosphatidyl-1D-myo-inositol (1-16:1, 2-18:1) transport, ER membrane-Golgi membrane (reversible)
   1-phosphatidyl-1D-myo-inositol (1-16:1, 2-18:1) [Golgi membrane] => 1-phosphatidyl-1D-myo-inositol (1-16:1, 2-18:1) [endoplasmic reticulum membrane]

3856. 1-phosphatidyl-1D-myo-inositol (1-16:1, 2-18:1) transport, ER membrane-vacuolar membrane
   1-phosphatidyl-1D-myo-inositol (1-16:1, 2-18:1) [endoplasmic reticulum membrane] => 1-phosphatidyl-1D-myo-inositol (1-16:1, 2-18:1) [vacuolar membrane]

3857. 1-phosphatidyl-1D-myo-inositol (1-16:1, 2-18:1) transport, ER membrane-vacuolar membrane (reversible)
   1-phosphatidyl-1D-myo-inositol (1-16:1, 2-18:1) [vacuolar membrane] => 1-phosphatidyl-1D-myo-inositol (1-16:1, 2-18:1) [endoplasmic reticulum membrane]

3858. 1-phosphatidyl-1D-myo-inositol (1-16:1, 2-18:1) transport, ER membrane-cell envelope
   1-phosphatidyl-1D-myo-inositol (1-16:1, 2-18:1) [endoplasmic reticulum membrane] => 1-phosphatidyl-1D-myo-inositol (1-16:1, 2-18:1) [cell envelope]

3859. 1-phosphatidyl-1D-myo-inositol (1-16:1, 2-18:1) transport, ER membrane-cell envelope (reversible)
   1-phosphatidyl-1D-myo-inositol (1-16:1, 2-18:1) [cell envelope] => 1-phosphatidyl-1D-myo-inositol (1-16:1, 2-18:1) [endoplasmic reticulum membrane]

3860. 1-phosphatidyl-1D-myo-inositol (1-16:1, 2-18:1) transport, ER membrane-nucleus
   1-phosphatidyl-1D-myo-inositol (1-16:1, 2-18:1) [endoplasmic reticulum membrane] => 1-phosphatidyl-1D-myo-inositol (1-16:1, 2-18:1) [nucleus]

3861. 1-phosphatidyl-1D-myo-inositol (1-16:1, 2-18:1) transport, ER membrane-nucleus (reversible)
   1-phosphatidyl-1D-myo-inositol (1-16:1, 2-18:1) [nucleus] => 1-phosphatidyl-1D-myo-inositol (1-16:1, 2-18:1) [endoplasmic reticulum membrane]

3862. 1-phosphatidyl-1D-myo-inositol (1-16:1, 2-18:1) transport, cytoplasm-ER membrane (reversible)
   1-phosphatidyl-1D-myo-inositol (1-16:1, 2-18:1) [endoplasmic reticulum membrane] => 1-phosphatidyl-1D-myo-inositol (1-16:1, 2-18:1) [cytoplasm]

3863. 1-phosphatidyl-1D-myo-inositol (1-18:1, 2-18:1) transport, cytoplasm-ER membrane
   1-phosphatidyl-1D-myo-inositol (1-18:1, 2-18:1) [cytoplasm] => 1-phosphatidyl-1D-myo-inositol (1-18:1, 2-18:1) [endoplasmic reticulum membrane]

3864. 1-phosphatidyl-1D-myo-inositol (1-18:1, 2-18:1) transport, ER membrane-Golgi membrane
   1-phosphatidyl-1D-myo-inositol (1-18:1, 2-18:1) [endoplasmic reticulum membrane] => 1-phosphatidyl-1D-myo-inositol (1-18:1, 2-18:1) [Golgi membrane]

3865. 1-phosphatidyl-1D-myo-inositol (1-18:1, 2-18:1) transport, ER membrane-Golgi membrane (reversible)
   1-phosphatidyl-1D-myo-inositol (1-18:1, 2-18:1) [Golgi membrane] => 1-phosphatidyl-1D-myo-inositol (1-18:1, 2-18:1) [endoplasmic reticulum membrane]

3866. 1-phosphatidyl-1D-myo-inositol (1-18:1, 2-18:1) transport, ER membrane-vacuolar membrane
   1-phosphatidyl-1D-myo-inositol (1-18:1, 2-18:1) [endoplasmic reticulum membrane] => 1-phosphatidyl-1D-myo-inositol (1-18:1, 2-18:1) [vacuolar membrane]

3867. 1-phosphatidyl-1D-myo-inositol (1-18:1, 2-18:1) transport, ER membrane-vacuolar membrane (reversible)
   1-phosphatidyl-1D-myo-inositol (1-18:1, 2-18:1) [vacuolar membrane] => 1-phosphatidyl-1D-myo-inositol (1-18:1, 2-18:1) [endoplasmic reticulum membrane]

3868. 1-phosphatidyl-1D-myo-inositol (1-18:1, 2-18:1) transport, ER membrane-cell envelope
   1-phosphatidyl-1D-myo-inositol (1-18:1, 2-18:1) [endoplasmic reticulum membrane] => 1-phosphatidyl-1D-myo-inositol (1-18:1, 2-18:1) [cell envelope]

3869. 1-phosphatidyl-1D-myo-inositol (1-18:1, 2-18:1) transport, ER membrane-cell envelope (reversible)
   1-phosphatidyl-1D-myo-inositol (1-18:1, 2-18:1) [cell envelope] => 1-phosphatidyl-1D-myo-inositol (1-18:1, 2-18:1) [endoplasmic reticulum membrane]

3870. 1-phosphatidyl-1D-myo-inositol (1-18:1, 2-18:1) transport, ER membrane-nucleus
   1-phosphatidyl-1D-myo-inositol (1-18:1, 2-18:1) [endoplasmic reticulum membrane] => 1-phosphatidyl-1D-myo-inositol (1-18:1, 2-18:1) [nucleus]

3871. 1-phosphatidyl-1D-myo-inositol (1-18:1, 2-18:1) transport, ER membrane-nucleus (reversible)
   1-phosphatidyl-1D-myo-inositol (1-18:1, 2-18:1) [nucleus] => 1-phosphatidyl-1D-myo-inositol (1-18:1, 2-18:1) [endoplasmic reticulum membrane]

3872. 1-phosphatidyl-1D-myo-inositol (1-18:1, 2-18:1) transport, cytoplasm-ER membrane (reversible)
   1-phosphatidyl-1D-myo-inositol (1-18:1, 2-18:1) [endoplasmic reticulum membrane] => 1-phosphatidyl-1D-myo-inositol (1-18:1, 2-18:1) [cytoplasm]

3873. 1-phosphatidyl-1D-myo-inositol 4,5-bisphosphate (1-16:0, 2-16:1) transport, cell envelope-cytoplasm
   1-phosphatidyl-1D-myo-inositol 4,5-bisphosphate (1-16:0, 2-16:1) [cell envelope] => 1-phosphatidyl-1D-myo-inositol 4,5-bisphosphate (1-16:0, 2-16:1) [cytoplasm]

3874. 1-phosphatidyl-1D-myo-inositol 4,5-bisphosphate (1-16:0, 2-16:1) transport, cell envelope-cytoplasm (reversible)
   1-phosphatidyl-1D-myo-inositol 4,5-bisphosphate (1-16:0, 2-16:1) [cytoplasm] => 1-phosphatidyl-1D-myo-inositol 4,5-bisphosphate (1-16:0, 2-16:1) [cell envelope]

3875. 1-phosphatidyl-1D-myo-inositol 4,5-bisphosphate (1-16:0, 2-16:1) transport, cell envelope-ER membrane
   1-phosphatidyl-1D-myo-inositol 4,5-bisphosphate (1-16:0, 2-16:1) [cell envelope] => 1-phosphatidyl-1D-myo-inositol 4,5-bisphosphate (1-16:0, 2-16:1) [endoplasmic reticulum membrane]

3876. 1-phosphatidyl-1D-myo-inositol 4,5-bisphosphate (1-16:0, 2-16:1) transport, cell envelope-ER membrane (reversible)
   1-phosphatidyl-1D-myo-inositol 4,5-bisphosphate (1-16:0, 2-16:1) [endoplasmic reticulum membrane] => 1-phosphatidyl-1D-myo-inositol 4,5-bisphosphate (1-16:0, 2-16:1) [cell envelope]

3877. 1-phosphatidyl-1D-myo-inositol 4,5-bisphosphate (1-16:0, 2-16:1) transport, nucleus-cytoplasm (reversible)
   1-phosphatidyl-1D-myo-inositol 4,5-bisphosphate (1-16:0, 2-16:1) [cytoplasm] => 1-phosphatidyl-1D-myo-inositol 4,5-bisphosphate (1-16:0, 2-16:1) [nucleus]

3878. 1-phosphatidyl-1D-myo-inositol 4,5-bisphosphate (1-16:0, 2-16:1) transport, nucleus-cytoplasm
   1-phosphatidyl-1D-myo-inositol 4,5-bisphosphate (1-16:0, 2-16:1) [nucleus] => 1-phosphatidyl-1D-myo-inositol 4,5-bisphosphate (1-16:0, 2-16:1) [cytoplasm]

3879. 1-phosphatidyl-1D-myo-inositol 4,5-bisphosphate (1-16:1, 2-16:1) transport, cell envelope-cytoplasm
   1-phosphatidyl-1D-myo-inositol 4,5-bisphosphate (1-16:1, 2-16:1) [cell envelope] => 1-phosphatidyl-1D-myo-inositol 4,5-bisphosphate (1-16:1, 2-16:1) [cytoplasm]

3880. 1-phosphatidyl-1D-myo-inositol 4,5-bisphosphate (1-16:1, 2-16:1) transport, cell envelope-cytoplasm (reversible)
   1-phosphatidyl-1D-myo-inositol 4,5-bisphosphate (1-16:1, 2-16:1) [cytoplasm] => 1-phosphatidyl-1D-myo-inositol 4,5-bisphosphate (1-16:1, 2-16:1) [cell envelope]

3881. 1-phosphatidyl-1D-myo-inositol 4,5-bisphosphate (1-16:1, 2-16:1) transport, cell envelope-ER membrane
   1-phosphatidyl-1D-myo-inositol 4,5-bisphosphate (1-16:1, 2-16:1) [cell envelope] => 1-phosphatidyl-1D-myo-inositol 4,5-bisphosphate (1-16:1, 2-16:1) [endoplasmic reticulum membrane]

3882. 1-phosphatidyl-1D-myo-inositol 4,5-bisphosphate (1-16:1, 2-16:1) transport, cell envelope-ER membrane (reversible)
   1-phosphatidyl-1D-myo-inositol 4,5-bisphosphate (1-16:1, 2-16:1) [endoplasmic reticulum membrane] => 1-phosphatidyl-1D-myo-inositol 4,5-bisphosphate (1-16:1, 2-16:1) [cell envelope]

3883. 1-phosphatidyl-1D-myo-inositol 4,5-bisphosphate (1-16:1, 2-16:1) transport, nucleus-cytoplasm (reversible)
   1-phosphatidyl-1D-myo-inositol 4,5-bisphosphate (1-16:1, 2-16:1) [cytoplasm] => 1-phosphatidyl-1D-myo-inositol 4,5-bisphosphate (1-16:1, 2-16:1) [nucleus]

3884. 1-phosphatidyl-1D-myo-inositol 4,5-bisphosphate (1-16:1, 2-16:1) transport, nucleus-cytoplasm
   1-phosphatidyl-1D-myo-inositol 4,5-bisphosphate (1-16:1, 2-16:1) [nucleus] => 1-phosphatidyl-1D-myo-inositol 4,5-bisphosphate (1-16:1, 2-16:1) [cytoplasm]

3885. 1-phosphatidyl-1D-myo-inositol 4,5-bisphosphate (1-18:0, 2-16:1) transport, cell envelope-cytoplasm
   1-phosphatidyl-1D-myo-inositol 4,5-bisphosphate (1-18:0, 2-16:1) [cell envelope] => 1-phosphatidyl-1D-myo-inositol 4,5-bisphosphate (1-18:0, 2-16:1) [cytoplasm]

3886. 1-phosphatidyl-1D-myo-inositol 4,5-bisphosphate (1-18:0, 2-16:1) transport, cell envelope-cytoplasm (reversible)
   1-phosphatidyl-1D-myo-inositol 4,5-bisphosphate (1-18:0, 2-16:1) [cytoplasm] => 1-phosphatidyl-1D-myo-inositol 4,5-bisphosphate (1-18:0, 2-16:1) [cell envelope]

3887. 1-phosphatidyl-1D-myo-inositol 4,5-bisphosphate (1-18:0, 2-16:1) transport, cell envelope-ER membrane
   1-phosphatidyl-1D-myo-inositol 4,5-bisphosphate (1-18:0, 2-16:1) [cell envelope] => 1-phosphatidyl-1D-myo-inositol 4,5-bisphosphate (1-18:0, 2-16:1) [endoplasmic reticulum membrane]

3888. 1-phosphatidyl-1D-myo-inositol 4,5-bisphosphate (1-18:0, 2-16:1) transport, cell envelope-ER membrane (reversible)
   1-phosphatidyl-1D-myo-inositol 4,5-bisphosphate (1-18:0, 2-16:1) [endoplasmic reticulum membrane] => 1-phosphatidyl-1D-myo-inositol 4,5-bisphosphate (1-18:0, 2-16:1) [cell envelope]

3889. 1-phosphatidyl-1D-myo-inositol 4,5-bisphosphate (1-18:0, 2-16:1) transport, nucleus-cytoplasm (reversible)
   1-phosphatidyl-1D-myo-inositol 4,5-bisphosphate (1-18:0, 2-16:1) [cytoplasm] => 1-phosphatidyl-1D-myo-inositol 4,5-bisphosphate (1-18:0, 2-16:1) [nucleus]

3890. 1-phosphatidyl-1D-myo-inositol 4,5-bisphosphate (1-18:0, 2-16:1) transport, nucleus-cytoplasm
   1-phosphatidyl-1D-myo-inositol 4,5-bisphosphate (1-18:0, 2-16:1) [nucleus] => 1-phosphatidyl-1D-myo-inositol 4,5-bisphosphate (1-18:0, 2-16:1) [cytoplasm]

3891. 1-phosphatidyl-1D-myo-inositol 4,5-bisphosphate (1-18:1, 2-16:1) transport, cell envelope-cytoplasm
   1-phosphatidyl-1D-myo-inositol 4,5-bisphosphate (1-18:1, 2-16:1) [cell envelope] => 1-phosphatidyl-1D-myo-inositol 4,5-bisphosphate (1-18:1, 2-16:1) [cytoplasm]

3892. 1-phosphatidyl-1D-myo-inositol 4,5-bisphosphate (1-18:1, 2-16:1) transport, cell envelope-cytoplasm (reversible)
   1-phosphatidyl-1D-myo-inositol 4,5-bisphosphate (1-18:1, 2-16:1) [cytoplasm] => 1-phosphatidyl-1D-myo-inositol 4,5-bisphosphate (1-18:1, 2-16:1) [cell envelope]

3893. 1-phosphatidyl-1D-myo-inositol 4,5-bisphosphate (1-18:1, 2-16:1) transport, cell envelope-ER membrane
   1-phosphatidyl-1D-myo-inositol 4,5-bisphosphate (1-18:1, 2-16:1) [cell envelope] => 1-phosphatidyl-1D-myo-inositol 4,5-bisphosphate (1-18:1, 2-16:1) [endoplasmic reticulum membrane]

3894. 1-phosphatidyl-1D-myo-inositol 4,5-bisphosphate (1-18:1, 2-16:1) transport, cell envelope-ER membrane (reversible)
   1-phosphatidyl-1D-myo-inositol 4,5-bisphosphate (1-18:1, 2-16:1) [endoplasmic reticulum membrane] => 1-phosphatidyl-1D-myo-inositol 4,5-bisphosphate (1-18:1, 2-16:1) [cell envelope]

3895. 1-phosphatidyl-1D-myo-inositol 4,5-bisphosphate (1-18:1, 2-16:1) transport, nucleus-cytoplasm (reversible)
   1-phosphatidyl-1D-myo-inositol 4,5-bisphosphate (1-18:1, 2-16:1) [cytoplasm] => 1-phosphatidyl-1D-myo-inositol 4,5-bisphosphate (1-18:1, 2-16:1) [nucleus]

3896. 1-phosphatidyl-1D-myo-inositol 4,5-bisphosphate (1-18:1, 2-16:1) transport, nucleus-cytoplasm
   1-phosphatidyl-1D-myo-inositol 4,5-bisphosphate (1-18:1, 2-16:1) [nucleus] => 1-phosphatidyl-1D-myo-inositol 4,5-bisphosphate (1-18:1, 2-16:1) [cytoplasm]

3897. 1-phosphatidyl-1D-myo-inositol 4,5-bisphosphate (1-16:0, 2-18:1) transport, cell envelope-cytoplasm
   1-phosphatidyl-1D-myo-inositol 4,5-bisphosphate (1-16:0, 2-18:1) [cell envelope] => 1-phosphatidyl-1D-myo-inositol 4,5-bisphosphate (1-16:0, 2-18:1) [cytoplasm]

3898. 1-phosphatidyl-1D-myo-inositol 4,5-bisphosphate (1-16:0, 2-18:1) transport, cell envelope-cytoplasm (reversible)
   1-phosphatidyl-1D-myo-inositol 4,5-bisphosphate (1-16:0, 2-18:1) [cytoplasm] => 1-phosphatidyl-1D-myo-inositol 4,5-bisphosphate (1-16:0, 2-18:1) [cell envelope]

3899. 1-phosphatidyl-1D-myo-inositol 4,5-bisphosphate (1-16:0, 2-18:1) transport, cell envelope-ER membrane
   1-phosphatidyl-1D-myo-inositol 4,5-bisphosphate (1-16:0, 2-18:1) [cell envelope] => 1-phosphatidyl-1D-myo-inositol 4,5-bisphosphate (1-16:0, 2-18:1) [endoplasmic reticulum membrane]

3900. 1-phosphatidyl-1D-myo-inositol 4,5-bisphosphate (1-16:0, 2-18:1) transport, cell envelope-ER membrane (reversible)
   1-phosphatidyl-1D-myo-inositol 4,5-bisphosphate (1-16:0, 2-18:1) [endoplasmic reticulum membrane] => 1-phosphatidyl-1D-myo-inositol 4,5-bisphosphate (1-16:0, 2-18:1) [cell envelope]

3901. 1-phosphatidyl-1D-myo-inositol 4,5-bisphosphate (1-16:0, 2-18:1) transport, nucleus-cytoplasm (reversible)
   1-phosphatidyl-1D-myo-inositol 4,5-bisphosphate (1-16:0, 2-18:1) [cytoplasm] => 1-phosphatidyl-1D-myo-inositol 4,5-bisphosphate (1-16:0, 2-18:1) [nucleus]

3902. 1-phosphatidyl-1D-myo-inositol 4,5-bisphosphate (1-16:0, 2-18:1) transport, nucleus-cytoplasm
   1-phosphatidyl-1D-myo-inositol 4,5-bisphosphate (1-16:0, 2-18:1) [nucleus] => 1-phosphatidyl-1D-myo-inositol 4,5-bisphosphate (1-16:0, 2-18:1) [cytoplasm]

3903. 1-phosphatidyl-1D-myo-inositol 4,5-bisphosphate (1-16:1, 2-18:1) transport, cell envelope-cytoplasm
   1-phosphatidyl-1D-myo-inositol 4,5-bisphosphate (1-16:1, 2-18:1) [cell envelope] => 1-phosphatidyl-1D-myo-inositol 4,5-bisphosphate (1-16:1, 2-18:1) [cytoplasm]